One subsystem of BF (cumbof/muODE), a genome-scale metabolic model of an organism or community that the file does not name: 58 reactions and 4 genes.

- H2O + NADP + 2,5-Dioxopentanoate <-> 2 H+ + NADPH + 2-Oxoglutarate in the cytosol. 2,5-dioxopentanoate:NADP+ 5-oxidoreductase (EC 1.2.1.3), no gene assigned. KEGG R00264; MetaNetX MNXR106443.
- H2O + NAD + Acetaldehyde -> 2 H+ + NADH + Acetate in the cytosol. Acetaldehyde:NAD+ oxidoreductase (EC 1.2.1.3), no gene assigned. KEGG R00710; MetaNetX MNXR95749.
- 2 H+ + NADH + beta-Alanine <-> H2O + NAD + 3-Aminopropanal in the cytosol. 3-aminopropanal:NAD+ oxidoreductase (EC 1.2.1.3), no gene assigned. KEGG R00904; MetaNetX MNXR95748.
- ATP + CoA + Butyrate -> H+ + AMP + PPi + Butyryl-CoA in the cytosol. Butanoate:CoA ligase (AMP-forming) (EC 6.2.1.2, 6.2.1.3), encoded by CR626927_1_305 or CR626927_1_3566 or CR626927_1_4193 or CR626927_1_453. KEGG R01176; MetaNetX MNXR106852.
- ATP + CoA + Palmitate -> H+ + AMP + PPi + Palmitoyl-CoA in the cytosol. Palmitate:CoA ligase (AMP-forming) (EC 6.2.1.2, 6.2.1.3), encoded by CR626927_1_305 or CR626927_1_3566 or CR626927_1_4193 or CR626927_1_453. KEGG R01280; MetaNetX MNXR99153.
- H2O + NAD + D-Glyceraldehyde -> 2 H+ + NADH + Glycerate in the cytosol. D-Glyceraldehyde:NAD+ oxidoreductase (EC 1.2.1.3), no gene assigned. KEGG R01752; MetaNetX MNXR100310.
- H2O + NADP + 4-Aminobutanal -> 2 H+ + NADPH + GABA in the cytosol. 4-Aminobutyraldehyde:NAD+ oxidoreductase (EC 1.2.1.3), no gene assigned. KEGG R01986; MetaNetX MNXR94991.
- H2O + NAD + 4-Aminobutanal -> 2 H+ + NADH + GABA in the cytosol. 4-aminobutanal:NAD+ 1-oxidoreductase (EC 1.2.1.3), no gene assigned. KEGG R02549; MetaNetX MNXR95191.
- H2O + NAD + Indoleacetaldehyde <-> 2 H+ + NADH + Indoleacetate in the cytosol. Indole-3-acetaldehyde:NAD+ oxidoreductase (EC 1.2.1.3), no gene assigned. KEGG R02678; MetaNetX MNXR95744.
- H2O + NAD + 2-Propyn-1-al <-> 2 H+ + NADH + Propynoate in the cytosol. 2-Propyn-1-al:NAD+ oxidoreductase (EC 1.2.1.3), no gene assigned. KEGG R02940; MetaNetX MNXR107839.
- 2 H2O + NAD + Glucurone -> 3 H+ + NADH + D-Glucarate in the cytosol. D-Glucuronolactone:NAD+ oxidoreductase (EC 1.2.1.3), no gene assigned. KEGG R02957; MetaNetX MNXR95753.
- H2O + NAD + 4-Trimethylammoniobutanal <-> 2 H+ + NADH + gamma-butyrobetaine in the cytosol. 4-Trimethylammoniobutanal:NAD+ 1-oxidoreductase (EC 1.2.1.3), no gene assigned. KEGG R03283; MetaNetX MNXR108074.
- H2O + NAD + Protocatechuatealdehyde <-> 2 H+ + NADH + Homoprotocatechuate in the cytosol. 3,4-Dihydroxyphenylacetaldehyde:NAD+ oxidoreductase (EC 1.2.1.3), no gene assigned. KEGG R03300; MetaNetX MNXR94831.
- H2O + NAD + 3-Oxo-2-methylpropanoate <-> 2 H+ + NADH + Methylmalonate in the cytosol. (S)-Methylmalonate semialdehyde:NAD+ oxidoreductase (EC 1.2.1.3), no gene assigned.
- H2O + NAD + Imidazole acetaldehyde <-> 2 H+ + NADH + 4-Imidazoleacetate in the cytosol. Imidazole acetaldehyde:NAD+ oxidoreductase (EC 1.2.1.3), no gene assigned. KEGG R04065; MetaNetX MNXR95745.
- H2O + NAD + 3alpha,7alpha-Dihydroxy-5beta-cholestan-26-al <-> 2 H+ + NADH + 3alpha,7alpha-Dihydroxy-5beta-cholestanate in the cytosol. 3alpha,7alpha-Dihydroxy-5beta-cholestan-26-al:NAD+ oxidoreductase (EC 1.2.1.3), no gene assigned. KEGG R04506; MetaNetX MNXR108934.
- H2O + NAD + 3,4-Dihydroxymandelaldehyde <-> 2 H+ + NADH + Dihydroxymandelic acid in the cytosol. 3,4-Dihydroxymandelaldehyde:NAD+ oxidoreductase (EC 1.2.1.3), no gene assigned. KEGG R04882; MetaNetX MNXR109188.
- H2O + NAD + 3-Methoxy-4-hydroxyphenylglycolaldehyde <-> 2 H+ + NADH + Vanillylmandelic acid in the cytosol. 3-Methoxy-4-hydroxyphenylglycolaldehyde:NAD+ oxidoreductase (EC 1.2.1.3), no gene assigned. KEGG R04891; MetaNetX MNXR109196.
- H2O + NAD + 5-Hydroxyindoleacetaldehyde <-> 2 H+ + NADH + 5-Hydroxyindoleacetate in the cytosol. 5-Hydroxyindoleacetaldehyde:NAD+ oxidoreductase (EC 1.2.1.3), no gene assigned. KEGG R04903; MetaNetX MNXR109205.
- H2O + NAD + N4-Acetylaminobutanal <-> 2 H+ + NADH + 4-Acetamidobutanoate in the cytosol. N4-Acetylaminobutanal:NAD+ oxidoreductase (EC 1.2.1.3), no gene assigned. KEGG R05050; MetaNetX MNXR101805.
- H2O + NAD + 2-Chloroethanal <-> 2 H+ + NADH + Chloroacetic acid in the cytosol. Chloroacetaldehyde:NAD+ oxidoreductase (EC 1.2.1.3), no gene assigned. KEGG R05286; MetaNetX MNXR109457.
- H2O + NAD + Perillaldehyde <-> 2 H+ + NADH + Perillic acid in the cytosol. Aldehyde:NAD+ oxidoreductase (EC 1.2.1.3), no gene assigned. KEGG R06366; MetaNetX MNXR110183.
- ATP + CoA + fa1 -> AMP + PPi + fa1coa in the cytosol. FACOAL140(ISO) (EC 6.2.1.2, 6.2.1.3), encoded by CR626927_1_305 or CR626927_1_3566 or CR626927_1_4193 or CR626927_1_453.
- ATP + CoA + fa4 -> AMP + PPi + fa4coa in the cytosol. FACOAL150(anteiso) (EC 6.2.1.2, 6.2.1.3), encoded by CR626927_1_305 or CR626927_1_3566 or CR626927_1_4193 or CR626927_1_453.
- ATP + CoA + fa3 -> AMP + PPi + fa3coa in the cytosol. FACOAL150(ISO) (EC 6.2.1.2, 6.2.1.3), encoded by CR626927_1_305 or CR626927_1_3566 or CR626927_1_4193 or CR626927_1_453.
- ATP + CoA + fa6 -> AMP + PPi + fa6coa in the cytosol. FACOAL160(ISO) (EC 6.2.1.2, 6.2.1.3), encoded by CR626927_1_305 or CR626927_1_3566 or CR626927_1_4193 or CR626927_1_453.
- ATP + CoA + fa12 -> AMP + PPi + fa12coa in the cytosol. FACOAL170(anteiso) (EC 6.2.1.2, 6.2.1.3), encoded by CR626927_1_305 or CR626927_1_3566 or CR626927_1_4193 or CR626927_1_453.
- ATP + CoA + fa11 -> AMP + PPi + fa11coa in the cytosol. FACOAL170(ISO) (EC 6.2.1.2, 6.2.1.3), encoded by CR626927_1_305 or CR626927_1_3566 or CR626927_1_4193 or CR626927_1_453.
- ATP + CoA + Myristic acid -> H+ + AMP + PPi + Myristoyl-CoA in the cytosol. acyl-coenzyme A ligase (EC 6.2.1.2, 6.2.1.3), encoded by CR626927_1_305 or CR626927_1_3566 or CR626927_1_4193 or CR626927_1_453.
- ATP [cytosol] + CoA [cytosol] + H+ [extracellular space] + Decanoate [extracellular space] -> 2 H+ [cytosol] + AMP [cytosol] + PPi [cytosol] + Decanoyl-CoA [cytosol]. fatty-acid-CoA ligase (decanoate transport via vectoral Co-A coupling) (EC 6.2.1.2, 6.2.1.3), encoded by CR626927_1_305 or CR626927_1_3566 or CR626927_1_4193 or CR626927_1_453.
- ATP [cytosol] + CoA [cytosol] + H+ [extracellular space] + ddca [extracellular space] -> 2 H+ [cytosol] + AMP [cytosol] + PPi [cytosol] + Lauroyl-CoA [cytosol]. fatty-acid-CoA ligase (dodecanoate transport via vectoral Co-A coupling) (EC 6.2.1.2, 6.2.1.3), encoded by CR626927_1_305 or CR626927_1_3566 or CR626927_1_4193 or CR626927_1_453.
- ATP [cytosol] + CoA [cytosol] + H+ [extracellular space] + Myristic acid [extracellular space] -> 2 H+ [cytosol] + AMP [cytosol] + PPi [cytosol] + Myristoyl-CoA [cytosol]. fatty-acid-CoA ligase (tetradecanoate transport via vectoral Co-A coupling) (EC 6.2.1.2, 6.2.1.3), encoded by CR626927_1_305 or CR626927_1_3566 or CR626927_1_4193 or CR626927_1_453.
- ATP [cytosol] + CoA [cytosol] + H+ [extracellular space] + tetradecenoate [extracellular space] -> H+ [cytosol] + AMP [cytosol] + PPi [cytosol] + Tetradecenoyl-CoA [cytosol]. fatty-acid-CoA ligase (tetradecenoate transport via vectoral Co-A coupling) (EC 6.2.1.2, 6.2.1.3), encoded by CR626927_1_305 or CR626927_1_3566 or CR626927_1_4193 or CR626927_1_453.
- ATP [cytosol] + CoA [cytosol] + H+ [extracellular space] + Palmitate [extracellular space] -> 2 H+ [cytosol] + AMP [cytosol] + PPi [cytosol] + Palmitoyl-CoA [cytosol]. fatty-acid-CoA ligase (hexadecanoate transport via vectoral Co-A coupling) (EC 6.2.1.2, 6.2.1.3), encoded by CR626927_1_305 or CR626927_1_3566 or CR626927_1_4193 or CR626927_1_453.
- ATP [cytosol] + CoA [cytosol] + H+ [extracellular space] + hexadecenoate [extracellular space] -> H+ [cytosol] + AMP [cytosol] + PPi [cytosol] + Hexadecenoyl-CoA [cytosol]. fatty-acid-CoA ligase (hexadecenoate transport via vectoral Co-A coupling) (EC 6.2.1.2, 6.2.1.3), encoded by CR626927_1_305 or CR626927_1_3566 or CR626927_1_4193 or CR626927_1_453.
- ATP [cytosol] + CoA [cytosol] + H+ [extracellular space] + ocdca [extracellular space] -> 2 H+ [cytosol] + AMP [cytosol] + PPi [cytosol] + strcoa [cytosol]. fatty-acid-CoA ligase (octadecanoate transport via vectoral Co-A coupling) (EC 6.2.1.2, 6.2.1.3), encoded by CR626927_1_305 or CR626927_1_3566 or CR626927_1_4193 or CR626927_1_453.
- ATP [cytosol] + CoA [cytosol] + H+ [extracellular space] + octadecenoate [extracellular space] -> H+ [cytosol] + AMP [cytosol] + PPi [cytosol] + Octadecenoyl-CoA [cytosol]. fatty-acid-CoA ligase (octadecenoate transport via vectoral Co-A coupling) (EC 6.2.1.2, 6.2.1.3), encoded by CR626927_1_305 or CR626927_1_3566 or CR626927_1_4193 or CR626927_1_453.
- ATP [cytosol] + CoA [cytosol] + H+ [extracellular space] + Hexanoate [extracellular space] -> 2 H+ [cytosol] + AMP [cytosol] + PPi [cytosol] + Hexanoyl-CoA [cytosol]. fatty-acid-CoA ligase (hexanoate transport via vectoral Co-A coupling) (EC 6.2.1.2, 6.2.1.3), encoded by CR626927_1_305 or CR626927_1_3566 or CR626927_1_4193 or CR626927_1_453.
- ATP [cytosol] + CoA [cytosol] + H+ [extracellular space] + octanoate [extracellular space] -> 2 H+ [cytosol] + AMP [cytosol] + PPi [cytosol] + Octanoyl-CoA [cytosol]. fatty-acid-CoA ligase (octanoate transport via vectoral Co-A coupling) (EC 6.2.1.2, 6.2.1.3), encoded by CR626927_1_305 or CR626927_1_3566 or CR626927_1_4193 or CR626927_1_453.
- ATP + CoA + octadecynoate -> AMP + PPi + Octadecynoyl-CoA in the cytosol. fatty-acid--CoA ligase (octadecynoate) (EC 6.2.1.2, 6.2.1.3), encoded by CR626927_1_305 or CR626927_1_3566 or CR626927_1_4193 or CR626927_1_453.
- ATP + CoA + ocdca -> H+ + AMP + PPi + strcoa in the cytosol. acyl-coenzyme A ligase (EC 6.2.1.2, 6.2.1.3), encoded by CR626927_1_305 or CR626927_1_3566 or CR626927_1_4193 or CR626927_1_453. MetaNetX MNXR99164.
- ATP + CoA + ddca -> H+ + AMP + PPi + Lauroyl-CoA in the cytosol. acyl-coenzyme A ligase (EC 6.2.1.2, 6.2.1.3), encoded by CR626927_1_305 or CR626927_1_3566 or CR626927_1_4193 or CR626927_1_453. MetaNetX MNXR120051.
- ATP + CoA + Decanoate -> H+ + AMP + PPi + Decanoyl-CoA in the cytosol. fatty-acid--CoA ligase (decanoate), peroxisomal (EC 6.2.1.2, 6.2.1.3), encoded by CR626927_1_305 or CR626927_1_3566 or CR626927_1_4193 or CR626927_1_453. MetaNetX MNXR118203.
- H2O + NAD + octanal <-> 2 H+ + NADH + octanoate in the cytosol. 1-octanal dehydrogenase (NAD+) (EC 1.2.1.3), no gene assigned. MetaNetX MNXR95760.
- ATP + CoA + octanoate -> H+ + AMP + PPi + Octanoyl-CoA in the cytosol. octanoyl-CoA ligase (EC 6.2.1.2, 6.2.1.3), encoded by CR626927_1_305 or CR626927_1_3566 or CR626927_1_4193 or CR626927_1_453. MetaNetX MNXR99205.
- H2O + NAD + 1-Octanal <-> 2 H+ + NADH + octanoate in the cytosol. fatty aldehyde dehydrogenase (EC 1.2.1.3), no gene assigned.
- ATP + CoA + Fatty acid (Iso-C16:1) <-> H+ + AMP + PPi + Iso-C16:1 CoA in the cytosol. fatty-acid--CoA ligase (Iso-C16:1) (EC 6.2.1.2, 6.2.1.3), encoded by CR626927_1_305 or CR626927_1_3566 or CR626927_1_4193 or CR626927_1_453.
- ATP + CoA + Fatty acid (Anteiso-C17:1) <-> H+ + AMP + PPi + Anteiso-C17:1 CoA in the cytosol. fatty-acid--CoA ligase (anteiso-C17:1) (EC 6.2.1.2, 6.2.1.3), encoded by CR626927_1_305 or CR626927_1_3566 or CR626927_1_4193 or CR626927_1_453.
- ATP + CoA + Fatty acid (Iso-C17:1) <-> H+ + AMP + PPi + Iso-C17:1 CoA in the cytosol. fatty-acid--CoA ligase (Iso-C17:1) (EC 6.2.1.2, 6.2.1.3), encoded by CR626927_1_305 or CR626927_1_3566 or CR626927_1_4193 or CR626927_1_453.
- ATP + CoA + fa1 -> AMP + PPi + Iso-C14:0 CoA in the cytosol. fatty-acid--CoA ligase (Iso-C14:0) (EC 6.2.1.2, 6.2.1.3), encoded by CR626927_1_305 or CR626927_1_3566 or CR626927_1_4193 or CR626927_1_453.
- ATP + CoA + fa4 -> AMP + PPi + Anteiso-C15:0 CoA in the cytosol. fatty-acid--CoA ligase (anteiso-C15:0) (EC 6.2.1.2, 6.2.1.3), encoded by CR626927_1_305 or CR626927_1_3566 or CR626927_1_4193 or CR626927_1_453.
- ATP + CoA + fa3 -> AMP + PPi + Iso-C15:0 CoA in the cytosol. fatty-acid--CoA ligase (Iso-C15:0) (EC 6.2.1.2, 6.2.1.3), encoded by CR626927_1_305 or CR626927_1_3566 or CR626927_1_4193 or CR626927_1_453.
- ATP + CoA + fa6 -> AMP + PPi + Iso-C16:0 CoA in the cytosol. fatty-acid--CoA ligase (Iso-C16:0) (EC 6.2.1.2, 6.2.1.3), encoded by CR626927_1_305 or CR626927_1_3566 or CR626927_1_4193 or CR626927_1_453.
- ATP + CoA + fa11 -> AMP + PPi + Iso-C17:0 CoA in the cytosol. fatty-acid--CoA ligase (Iso-C17:0) (EC 6.2.1.2, 6.2.1.3), encoded by CR626927_1_305 or CR626927_1_3566 or CR626927_1_4193 or CR626927_1_453.
- ATP + CoA + Oleate -> H+ + AMP + PPi + cis-octadec-9-enoyl-coa in the cytosol. acyl coa transferase (c18:1(c9)) (EC 6.2.1.2, 6.2.1.3), encoded by CR626927_1_305 or CR626927_1_3566 or CR626927_1_4193 or CR626927_1_453. MetaNetX MNXR122919.
- H2O + NADP + Acetaldehyde -> 2 H+ + NADPH + Acetate in the cytosol. aldehyde dehydrogenase, putative / antiquitin, putative (EC 1.2.1.3), no gene assigned.
- H2O + NAD + 3-Butyn-1-al <-> 2 H+ + NADH + 3-Butynoate in the cytosol. 3-Butyn-1-al:NAD+ oxidoreductase (EC 1.2.1.3), no gene assigned.
- H2O + NAD + 2-Oxopropanal -> Pyruvate + 2 H+ + NADH in the cytosol. ALDEHYDE DEHYDROGENASE (EC 1.2.1.3), no gene assigned.

Subsystem: octane oxidation